ethylmalonyl-CoA pathway in an organism or community that the file does not name
Subsystem of GCA_051201525.1 (dienerlab/2026_strain_course), a genome-scale metabolic model of an organism or community that the file does not name. It holds 33 reactions and 4 genes.

1. Succinyl-CoA:acetyl-CoA C-acyltransferase, EC 2.3.1.16, 2.3.1.9
   CoA + 3-Oxoadipyl-CoA → Acetyl-CoA + Succinyl-CoA  (cytosol)
   Genes: CP170812_1_1181
   KEGG R00829; MetaNetX MNXR94967

2. Acetyl-CoA:acetyl-CoA C-acetyltransferase, EC 2.3.1.16, 2.3.1.9
   2 Acetyl-CoA ⇌ CoA + Acetoacetyl-CoA  (cytosol)
   Genes: CP170812_1_1181
   KEGG R00238; MetaNetX MNXR95194

3. (R)-3-Hydroxybutanoyl-CoA:NADP+ oxidoreductase, EC 1.1.1.36
   H+ + NADPH + Acetoacetyl-CoA → NADP + (R)-3-Hydroxybutanoyl-CoA  (cytosol)
   Genes: CP170812_1_1161
   KEGG R01977; MetaNetX MNXR107256

4. (3R)-3-Hydroxybutanoyl-CoA hydro-lyase, EC 4.2.1.150
   (R)-3-Hydroxybutanoyl-CoA ⇌ H2O + Crotonyl-CoA  (cytosol)
   Genes: CP170812_1_1182
   KEGG R03027; MetaNetX MNXR107898

5. (S)-3-Hydroxybutanoyl-CoA hydro-lyase, EC 4.2.1.150
   (S)-3-Hydroxybutyryl-CoA ⇌ H2O + Crotonyl-CoA  (cytosol)
   Genes: CP170812_1_1182
   KEGG R03026; MetaNetX MNXR97883

6. rxn03874, EC 4.2.1.150
   H2O + H+ + Crotonyl-CoA ⇌ 3-Hydroxybutanoyl-CoA  (cytosol)
   Genes: CP170812_1_1182
   KEGG R05595; MetaNetX MNXR109706

7. 3-Hydroxybutyryl-CoA-hydratase, EC 4.2.1.55
   H2O + H+ + Crotonyl-CoA ⇌ 3-Hydroxybutyryl-CoA  (cytosol)
   Genes: CP170812_1_1182
   KEGG R03027; MetaNetX MNXR107898

8. (S)-3-Hydroxybutanoyl-CoA:NADP+ oxidoreductase, EC 1.1.1.157
   2 H+ + NADPH + Acetoacetyl-CoA → NADP + 3-Hydroxybutanoyl-CoA  (cytosol)
   Genes: CP170812_1_1161 or CP170812_1_1183
   KEGG R05576; MetaNetX MNXR109694

9. 3_Hydroxybutyryl_CoA_reductase, EC 1.1.1.36
   NAD + M_3_Hydroxybutyryl_CoA ⇌ 2 H+ + NADH + Acetoacetyl-CoA  (cytosol)
   Genes: CP170812_1_1161

10. acetyl-CoA:propanoyl-CoA 2-C-acetyltransferase, EC 2.3.1.16, 2.3.1.9
   Acetyl-CoA + Propionyl-CoA ⇌ CoA + 2-Methylacetoacetyl-CoA  (cytosol)
   Genes: CP170812_1_1181
   KEGG R00927; MetaNetX MNXR95195

11. butanoyl-CoA:acetyl-CoA C-butanoyltransferase, EC 2.3.1.16, 2.3.1.9
   Acetyl-CoA + Butyryl-CoA ⇌ CoA + 3-Oxohexanoyl-CoA  (cytosol)
   Genes: CP170812_1_1181
   KEGG R01177; MetaNetX MNXR95196

12. (3R)-3-Hydroxyacyl-CoA:NADP+ oxidoreductase, EC 1.1.1.36
   H+ + NADPH + 3-Oxohexanoyl-CoA ⇌ NADP + (R)-Hydroxyhexanoyl-CoA  (cytosol)
   Genes: CP170812_1_1161

13. Octanoyl-CoA:acetyl-CoA C-acyltransferase, EC 2.3.1.16, 2.3.1.9
   Acetyl-CoA + Octanoyl-CoA ⇌ CoA + 3-Oxodecanoyl-CoA  (cytosol)
   Genes: CP170812_1_1181
   KEGG R03778; MetaNetX MNXR95198

14. (3R)-3-Hydroxyacyl-CoA:NADP+ oxidoreductase, EC 1.1.1.36
   H+ + NADPH + 3-Oxodecanoyl-CoA ⇌ NADP + (R)-Hydroxydecanoyl-CoA  (cytosol)
   Genes: CP170812_1_1161

15. myristoyl-CoA:acetylCoA C-myristoyltransferase, EC 2.3.1.16, 2.3.1.9
   Acetyl-CoA + Myristoyl-CoA ⇌ CoA + 3-Oxopalmitoyl-CoA  (cytosol)
   Genes: CP170812_1_1181
   KEGG R03991; MetaNetX MNXR95203

16. Decanoyl-CoA:acetyl-CoA C-acyltransferase, EC 2.3.1.16, 2.3.1.9
   Acetyl-CoA + Decanoyl-CoA ⇌ CoA + 3-Oxododecanoyl-CoA  (cytosol)
   Genes: CP170812_1_1181
   KEGG R04742; MetaNetX MNXR95200

17. (R)-Hydroxyacyl-CoA:NADP oxidoreductase, EC 1.1.1.36
   H+ + NADPH + 3-Oxododecanoyl-CoA ⇌ NADP + (R)-3-Hydroxydodecanoyl-CoA  (cytosol)
   Genes: CP170812_1_1161

18. Hexanoyl-CoA:acetyl-CoA C-acyltransferase, EC 2.3.1.16, 2.3.1.9
   Acetyl-CoA + Hexanoyl-CoA ⇌ CoA + 3-Oxooctanoyl-CoA  (cytosol)
   Genes: CP170812_1_1181
   KEGG R04747; MetaNetX MNXR109092

19. (3R)-3-Hydroxyacyl-CoA:NADP+ oxidoreductase, EC 1.1.1.36
   H+ + NADPH + 3-Oxooctanoyl-CoA ⇌ NADP + (R)-Hydroxyoctanoyl-CoA  (cytosol)
   Genes: CP170812_1_1161

20. rxn03796, EC 2.3.1.16, 2.3.1.9
   CoA + Benzoyl acetyl-CoA ⇌ H+ + Acetyl-CoA + Benzoyl-CoA  (cytosol)
   Genes: CP170812_1_1181
   KEGG R05506; MetaNetX MNXR109642

21. Acyl-CoA:acetyl-CoA C-acyltransferase, EC 2.3.1.16, 2.3.1.9
   Acetyl-CoA + Acyl-CoA ⇌ CoA + 3-Oxoacyl-CoA  (cytosol)
   Genes: CP170812_1_1181
   KEGG R00391; MetaNetX MNXR100928

22. (3R)-3-Hydroxyacyl-CoA:NADP+ oxidoreductase, EC 1.1.1.36
   NADP + (R)-3-Hydroxyacyl-CoA ⇌ H+ + NADPH + 3-Oxoacyl-CoA  (cytosol)
   KEGG R01779; MetaNetX MNXR107165

23. Lauroyl-CoA:acetyl-CoA C-acyltransferase, EC 2.3.1.16, 2.3.1.9
   Acetyl-CoA + Lauroyl-CoA ⇌ CoA + 3-Oxotetradecanoyl-CoA  (cytosol)
   Genes: CP170812_1_1181
   KEGG R03858; MetaNetX MNXR95201

24. (3R)-3-Hydroxyacyl-CoA:NADP+ oxidoreductase, EC 1.1.1.36
   H+ + NADPH + 3-Oxotetradecanoyl-CoA ⇌ NADP + (R)-3-hydroxytetradecanoyl-coa  (cytosol)
   Genes: CP170812_1_1161

25. rxn07681, EC 2.3.1.16, 2.3.1.9
   Acetyl-CoA + OPC6-CoA ⇌ CoA + 3-Oxo-OPC8-CoA  (cytosol)
   Genes: CP170812_1_1181
   KEGG R07891; MetaNetX MNXR111474

26. rxn07685, EC 2.3.1.16, 2.3.1.9
   Acetyl-CoA + OPC4-CoA ⇌ CoA + 3-Oxo-OPC6-CoA  (cytosol)
   Genes: CP170812_1_1181
   KEGG R07895; MetaNetX MNXR111478

27. rxn07689, EC 2.3.1.16, 2.3.1.9
   Acetyl-CoA + (+)-7-Isojasmonic acid CoA ⇌ CoA + 3-Oxo-OPC4-CoA  (cytosol)
   Genes: CP170812_1_1181
   KEGG R07899; MetaNetX MNXR111482

28. rxn07727, EC 2.3.1.16, 2.3.1.9
   Acetyl-CoA + (4Z,7Z,10Z,13Z,16Z,19Z)-Docosahexaenoyl-CoA ⇌ CoA + (6Z,9Z,12Z,15Z,18Z,21Z)-3-Oxotetracosahexa-6,9,12,15,18,21-enoyl-CoA  (cytosol)
   Genes: CP170812_1_1181
   KEGG R07937; MetaNetX MNXR111520

29. rxn07743, EC 2.3.1.16, 2.3.1.9
   Acetyl-CoA + (4Z,7Z,10Z,13Z,16Z)-Docosapentaenoyl-CoA ⇌ CoA + (6Z,9Z,12Z,15Z,18Z)-3-Oxotetracosapenta-6,9,12,15,18-enoyl-CoA  (cytosol)
   Genes: CP170812_1_1181
   KEGG R07953; MetaNetX MNXR111536

30. 7-methyl-3-oxo-6-octenoyl-CoA:acetyl-CoA C-acyltransferase, EC 2.3.1.16, 2.3.1.9
   CoA + 7-Methyl-3-oxo-6-octenoyl-CoA ⇌ Acetyl-CoA + 5-Methylhex-4-enoyl-CoA  (cytosol)
   Genes: CP170812_1_1181
   KEGG R08091; MetaNetX MNXR111670

31. 3-methylcrotonyl-CoA:acetyl-CoA C-acyltransferase, EC 2.3.1.16, 2.3.1.9
   CoA + 5-Methyl-3-oxo-4-hexenoyl-CoA ⇌ H+ + Acetyl-CoA + Dimethylacryloyl-CoA  (cytosol)
   Genes: CP170812_1_1181
   KEGG R08095; MetaNetX MNXR111674

32. acetyl-CoA C-acyltransferase, putative / 3-ketoacyl-CoA thiolase, putative, EC 2.3.1.16, 2.3.1.9
   CoA + 3alpha,7alpha-Dihydroxy-5beta-24-oxocholestanoyl-CoA → Propionyl-CoA + Chenodeoxyglycocholoyl-CoA  (cytosol)
   Genes: CP170812_1_1181

33. 3-ketoacyl-CoA thiolase, EC 2.3.1.16, 2.3.1.9
   CoA + 3-Oxostearoyl-CoA → H+ + Acetyl-CoA + Palmitoyl-CoA  (cytosol)
   Genes: CP170812_1_1181

Genes: CP170812_1_1181, CP170812_1_1161, CP170812_1_1182, CP170812_1_1183